Glyoxylate and dicarboxylate metabolism in Escherichia coli KTE22
Subsystem of AGORA2 Escherichia coli KTE22, a genome-scale metabolic model of Escherichia coli KTE22, version 2.01. It holds 20 reactions and 41 genes.

1. 2-Hydroxy-3-oxoadipate glyoxylate-lyase (carboxylating) (2H3OGL)
   2-Hydroxy-3-oxoadipate + CO2 ⇌ 2-Oxoglutarate + glyoxylate + H+  (cytosol)
   Genes: WEA_RS13665

2. glyoxalate carboligase (GLXCL), EC 4.1.1.47
   2 glyoxylate + H+ → 2-Hydroxy-3-oxopropanoate + CO2  (cytosol)
   Genes: WEA_RS22310 or WP_001331491.1

3. hydroxypyruvate isomerase (HPYRI), EC 5.3.1.22
   3-hydroxypyruvate ⇌ 2-Hydroxy-3-oxopropanoate  (cytosol)
   Genes: WEA_RS11125 or WEA_RS22305 or WP_000943566.1

4. tartronate semialdehyde reductase irreversible (TRSAR)
   2-Hydroxy-3-oxopropanoate + H+ + NADH → D-glycerate + NAD+  (cytosol)
   Genes: (WEA_RS22300 or WP_000765828.1 or WP_001363040.1 or WEA_RS08775) or (WEA_RS08775 or WP_001363040.1 or WP_000765828.1 or WEA_RS22300)

5. Glycerate Kinase (GLYCK2), EC 2.7.1.165, 2.7.1.31
   ATP + D-glycerate → D-Glycerate 2-phosphate + ADP + H+  (cytosol)
   Genes: WEA_RS17100 or WP_001296097.1 or WEA_RS12725

6. tartronate semialdehyde reductase, NADP (TRSARry), EC 1.1.1.60
   2-Hydroxy-3-oxopropanoate + H+ + NADPH ⇌ D-glycerate + NADP+  (cytosol)
   Genes: (WEA_RS22300 or WP_001363040.1 or WP_000765828.1 or WEA_RS08775) or (WEA_RS22300 or WP_000765828.1 or WP_001363040.1 or WEA_RS08775)

7. Glyoxylate Oxidase (GLXO1)
   glyoxylate + H2O + NAD+ → 2 H+ + NADH + oxalate(2-)  (cytosol)
   Genes: WP_000183978.1 or WP_001075686.1 or WP_000997839.1 or WP_001584356.1 or WP_000115979.1

8. Glyoxylate synthase, reversible (GLXS), EC 2.3.3.9
   CoA + H+ + L-malate ⇌ Acetyl-CoA + glyoxylate + H2O  (cytosol)
   Genes: 1169341.3.3022_45.peg or 1169341.3.4132_44.peg

9. Formate Dehydrogenase (FDH), EC 1.2.1.2
   Formate + NAD+ → CO2 + NADH  (cytosol)
   Genes: WEA_RS17680 or (WEA_RS17690 or WEA_RS17695) or WEA_RS17685 or WEA_RS17585 or (WEA_RS04785 or WEA_RS04790) or WEA_RS04800 or WEA_RS04795 or WEA_RS04780

10. Glycolaldehyde dehydrogenase (GCALDDr), EC 1.2.1.21
   glycolaldehyde + H2O + NAD+ ⇌ glycolate + 2 H+ + NADH  (cytosol)
   Genes: WEA_RS17930

11. Glycolate oxidase (GLYCTO1), EC 1.1.3.15
   glycolate + O2 → glyoxylate + Hydrogen peroxide  (cytosol)
   Genes: WEA_RS09540 and unknown gene

12. Glycolate oxidase (GLYCTO2), EC 1.1.3.15
   glycolate + Ubiquinone-8 → glyoxylate + Ubiquinol-8  (cytosol)
   Genes: WEA_RS09540 and WEA_RS09550 and WEA_RS09545

13. Glycolate oxidase (GLYCTO3), EC 1.1.3.15
   glycolate + Menaquinone 8 → glyoxylate + Menaquinol 8  (cytosol)
   Genes: WEA_RS09545 and WEA_RS09540 and WEA_RS09550

14. Glycolate oxidase (GLYCTO4), EC 1.1.3.15
   2-Demethylmenaquinone 8 + glycolate → 2-Demethylmenaquinol 8 + glyoxylate  (cytosol)
   Genes: WEA_RS09550 and WEA_RS09540 and WEA_RS09545

15. lacaldehyde reductase (S-propane-1,2-diol forming) (LCARS), EC 1.1.1.77
   H+ + (S)-lactaldehyde + NADH ⇌ (S)-propane-1,2-diol + NAD+  (cytosol)
   Genes: (WP_001363011.1 or WEA_RS10845) or (WEA_RS10845 or WP_001363011.1)

16. Phosphoglycolate Phosphatase (PGLYCP), EC 3.1.3.18
   2-phosphonatoglycolate(3-) + H2O → glycolate + phosphate  (cytosol)
   Genes: WP_001031712.1 or WEA_RS07555

17. (R,R)-tartrate carboxy-lyase (D-glycerate-forming), irreversible (TARCGLYLi)
   H+ + L-tartrate → CO2 + D-glycerate  (cytosol)
   Genes: WEA_RS0124340 and WEA_RS0124340

18. L(+)-tartrate dehydratase (TARTD), EC 4.2.1.32
   L-tartrate → H2O + Oxaloacetate  (cytosol)
   Genes: WEA_RS09040 or WEA_RS09045

19. tartrate dehydrogenase (TARTRDH), EC 1.1.1.93
   NAD+ + L-tartrate ⇌ H+ + NADH + Oxaloglycolate  (cytosol)
   Genes: (WEA_RS0124340 and WEA_RS0124340) or WEA_RS0124340

20. meso-Tartaric acid:NAD+ oxidoreductase (TARTRDH2), EC 1.1.1.93
   NAD+ + meso-Tartrate ⇌ H+ + NADH + Oxaloglycolate  (cytosol)
   Genes: (WEA_RS0124340 and WEA_RS0124340) or WEA_RS0124340

Genes: WEA_RS13665, WEA_RS17680, WEA_RS17690, WEA_RS17695, WEA_RS17685, WEA_RS17585, WEA_RS04785, WEA_RS04790, WEA_RS04800, WEA_RS04795, WEA_RS04780, WEA_RS17930, WEA_RS22310, WP_001331491.1, WP_000183978.1, WP_001075686.1, WP_000997839.1, WP_001584356.1, WP_000115979.1, 1169341.3.3022_45.peg, 1169341.3.4132_44.peg, WEA_RS17100, WP_001296097.1, WEA_RS12725, WEA_RS09540, WEA_RS09550, WEA_RS09545, WEA_RS11125, WEA_RS22305, WP_000943566.1, WP_001363011.1, WEA_RS10845, WP_001031712.1, WEA_RS07555, WEA_RS0124340, WEA_RS09040, WEA_RS09045, WEA_RS22300, WP_000765828.1, WP_001363040.1, WEA_RS08775